Peptide metabolism in Streptococcus agalactiae CCUG 44140
Subsystem of AGORA2 Streptococcus agalactiae CCUG 44140, a genome-scale metabolic model of Streptococcus agalactiae CCUG 44140, version 2.01. It holds 18 reactions and 3 genes.

1. Hydrolysis of L-alanyl-L-aspartate (ALAASP1c), EC 3.4.11.23
   L-alanyl-L-aspartate + H2O <-> L-alanine + L-aspartate  (cytosol)
   Genes: (SAG0073_RS113695 or QOR44_RS04050) or SAG0073_RS116360
   MetaNetX MNXR63966

2. Hydrolysis of L-alanyl-L-glutamine (ALAGLN1c), EC 3.4.11.23
   L-alanyl-L-glutamine + H2O <-> L-alanine + L-glutamine  (cytosol)
   Genes: (QOR44_RS04050 or SAG0073_RS113695) or SAG0073_RS116360
   MetaNetX MNXR63967

3. Hydrolysis of L-alanyl-L-glutamate (ALAGLU1c), EC 3.4.11.23
   L-alanyl-L-glutamate + H2O <-> L-alanine + L-glutamate  (cytosol)
   Genes: (SAG0073_RS113695 or QOR44_RS04050) or SAG0073_RS116360
   MetaNetX MNXR46338

4. Hydrolysis of L-alanylglycine (ALAGLY1c), EC 3.4.11.23
   L-alanylglycine + H2O <-> L-alanine + Glycine  (cytosol)
   Genes: (QOR44_RS04050 or SAG0073_RS113695) or SAG0073_RS116360
   MetaNetX MNXR63968

5. Hydrolysis of L-alanyl-L-histidine (ALAHIS1c), EC 3.4.11.23
   L-alanyl-L-histidine + H2O <-> L-alanine + L-histidine  (cytosol)
   Genes: (SAG0073_RS113695 or QOR44_RS04050) or SAG0073_RS116360
   MetaNetX MNXR63969

6. Hydrolysis of L-alanyl-L-leucine (ALALEU1c), EC 3.4.11.23
   L-alanyl-L-leucine + H2O <-> L-alanine + L-leucine  (cytosol)
   Genes: (QOR44_RS04050 or SAG0073_RS113695) or SAG0073_RS116360
   MetaNetX MNXR14387

7. Hydrolysis of L-alanyl-L-threonine (ALATHR1c), EC 3.4.11.23
   L-alanyl-L-threonine + H2O <-> L-alanine + L-threonine  (cytosol)
   Genes: (QOR44_RS04050 or SAG0073_RS113695) or SAG0073_RS116360
   MetaNetX MNXR80879

8. Hydrolysis of L-methionyl-L-alanine (METALA1c), EC 3.4.11.23
   H2O + L-methionyl-L-alanine <-> L-alanine + L-methionine  (cytosol)
   Genes: (QOR44_RS04050 or SAG0073_RS113695) or SAG0073_RS116360
   MetaNetX MNXR80876

9. Hydrolysis of Glycyl-L-methionine (GLYMET1c), EC 3.4.11.23
   Glycyl-L-methionine + H2O <-> Glycine + L-methionine  (cytosol)
   Genes: (QOR44_RS04050 or SAG0073_RS113695) or SAG0073_RS116360
   MetaNetX MNXR63965

10. Hydrolysis of Glycyl-L-asparagine (GLYASN1c), EC 3.4.11.23
   Glycyl-L-asparagine + H2O <-> L-asparagine + Glycine  (cytosol)
   Genes: (QOR44_RS04050 or SAG0073_RS113695) or SAG0073_RS116360
   MetaNetX MNXR63971

11. Hydrolysis of Glycyl-L-aspartate (GLYASP1c), EC 3.4.11.23
   Glycyl-L-aspartate + H2O <-> L-aspartate + Glycine  (cytosol)
   Genes: (SAG0073_RS113695 or QOR44_RS04050) or SAG0073_RS116360
   MetaNetX MNXR63975

12. Hydrolysis of Glycyl-L-glutamine (GLYGLN1c), EC 3.4.11.23
   Glycyl-L-glutamine + H2O <-> L-glutamine + Glycine  (cytosol)
   Genes: (SAG0073_RS113695 or QOR44_RS04050) or SAG0073_RS116360
   MetaNetX MNXR63972

13. Hydrolysis of Glycyl-L-glutamate (GLYGLU1c), EC 3.4.11.23
   Glycyl-L-glutamate + H2O <-> L-glutamate + Glycine  (cytosol)
   Genes: (SAG0073_RS113695 or QOR44_RS04050) or SAG0073_RS116360
   MetaNetX MNXR63973

14. Hydrolysis of Glycylleucine (GLYLEUHYDROc), EC 3.4.11.2
   Glycylleucine + H2O <-> Glycine + L-leucine  (cytosol)
   Genes: (QOR44_RS04050 or SAG0073_RS113695) or SAG0073_RS116360
   MetaNetX MNXR100349

15. Hydrolysis of Glycylphenylalanine (GLYPHEHYc), EC 3.4.11.2
   Glycylphenylalanine + H2O <-> Glycine + L-phenylalanine  (cytosol)
   Genes: (QOR44_RS04050 or SAG0073_RS113695) or SAG0073_RS116360
   MetaNetX MNXR100357

16. Hydrolysis of Prolylglycine (GLYPROPRO1c), EC 3.4.13.18
   Glycylproline + H2O <-> Glycine + L-proline  (cytosol)
   Genes: (SAG0073_RS113695 or QOR44_RS04050) or SAG0073_RS116360
   MetaNetX MNXR100360

17. Hydrolysis of Glycyl-L-tyrosine (GLYTYR1c), EC 3.4.11.23
   Glycyl-L-tyrosine + H2O <-> Glycine + L-tyrosine  (cytosol)
   Genes: (QOR44_RS04050 or SAG0073_RS113695) or SAG0073_RS116360
   MetaNetX MNXR29607

18. Gly-Cys aminopeptidase (AMPTASEGC)
   Gly-Cys + H2O -> L-cysteine + Glycine  (cytosol)
   Genes: (QOR44_RS04050 or SAG0073_RS113695) or SAG0073_RS116360
   MetaNetX MNXR29604

Genes: SAG0073_RS113695, QOR44_RS04050, SAG0073_RS116360